One subsystem of AGORA2 Staphylococcus aureus M0494, a genome-scale metabolic model of Staphylococcus aureus M0494, version 2.01: 10 reactions and 4 genes.

1. DCMP Deaminase, EC 3.5.4.12
   dCMP + H2O + H+ <=> dUMP + Ammonium  (cytosol)
   Genes: U1C_RS09120

2. 5-Nucleotidase (dUMP), EC 3.1.3.5, 3.1.3.89
   dUMP + H2O => Deoxyuridine + phosphate  (cytosol)
   Genes: U1C_RS14835

3. 5-Nucleotidase (UMP), EC 3.1.3.5
   H2O + UMP => phosphate + Uridine  (cytosol)
   Genes: U1C_RS14835

4. Pyrimidine-Nucleoside Phosphorylase (Uracil), EC 2.4.2.2, 2.4.2.3
   phosphate + Uridine <=> alpha-D-Ribose 1-phosphate + uracil  (cytosol)
   Genes: U1C_RS11855

5. pyrimidine nucleoside phosphorylase cytosine, EC 2.4.2.2
   cytosine + alpha-D-Ribose 1-phosphate <=> Cytidine + phosphate  (cytosol)
   Genes: U1C_RS11855

6. Cytidine Deaminase, EC 3.5.4.5
   Cytidine + H2O + H+ => Ammonium + Uridine  (cytosol)
   Genes: U1C_RS09020

7. 5-Nucleotidase (dCMP), EC 3.1.3.5, 3.1.3.89
   dCMP + H2O => Deoxycytidine + phosphate  (cytosol)
   Genes: U1C_RS14835

8. Deoxycytidine Deaminase, EC 3.5.4.5
   Deoxycytidine + H2O + H+ => Deoxyuridine + Ammonium  (cytosol)
   Genes: U1C_RS09020

9. 5-Nucleotidase (CMP), EC 3.1.3.5, 3.1.3.91
   CMP + H2O => Cytidine + phosphate  (cytosol)
   Genes: U1C_RS14835

10. 5-Nucleotidase (dTMP), EC 3.1.3.35, 3.1.3.5, 3.1.3.89
   dTMP + H2O => phosphate + Thymidine  (cytosol)
   Genes: U1C_RS14835

Subsystem: Pyrimidine catabolism